Path2Models BMID000000141990: genome-scale metabolic model of Rhodococcus erythropolis (strain PR4 / NBRC 100887)
Generated automatically from KEGG and MetaCyc with the SuBliMinaL Toolbox for the Path2Models project (PMID 24180668). The file also holds 2379 placeholder transport steps without genes, one for each metabolite, which are not listed.

The model has 2415 reactions, 4695 metabolites and 2368 genes. Metabolites by compartment: intracellular 2331, extracellular 2331, biomass 33.
The model assigns no subsystems; reactions are grouped by the KEGG pathway of their KEGG reaction, so a group may be only a fragment of its pathway. Arrows are two-way because the pipeline did not curate directions.

Subsystems (reactions, genes):
- Reactions with no subsystem: 945, 960
- Purine metabolism: 94, 154
- Pyrimidine metabolism: 80, 82
- Arginine and proline metabolism: 59, 140
- Porphyrin and chlorophyll metabolism: 57, 62
- Fatty acid biosynthesis: 48, 85
- Glycolysis / Gluconeogenesis: 43, 114
- Pyruvate metabolism: 42, 125
- Cysteine and methionine metabolism: 42, 54
- Amino sugar and nucleotide sugar metabolism: 39, 73
- Fatty acid degradation: 39, 182
- Valine, leucine and isoleucine degradation: 34, 103
- Carbon fixation pathways in prokaryotes: 34, 129
- Methane metabolism: 33, 86
- Glycine, serine and threonine metabolism: 33, 77
- Alanine, aspartate and glutamate metabolism: 32, 84
- Tryptophan metabolism: 30, 104
- Limonene and pinene degradation: 30, 31
- Glyoxylate and dicarboxylate metabolism: 29, 79
- Butanoate metabolism: 29, 124
- Phenylalanine, tyrosine and tryptophan biosynthesis: 29, 58
- Phenylalanine metabolism: 29, 104
- One carbon pool by folate: 28, 33
- Propanoate metabolism: 27, 75
- Tyrosine metabolism: 27, 46
- Folate biosynthesis: 27, 25
- Citrate cycle (TCA cycle): 26, 59
- Starch and sucrose metabolism: 26, 43
- Benzoate degradation: 25, 115
- Fatty acid elongation: 25, 71
- Glycerophospholipid metabolism: 25, 36
- Aminoacyl-tRNA biosynthesis: 25, 54
- Pentose phosphate pathway: 24, 41
- Aminobenzoate degradation: 24, 45
- Valine, leucine and isoleucine biosynthesis: 24, 39
- Pantothenate and CoA biosynthesis: 23, 43
- Chlorocyclohexane and chlorobenzene degradation: 23, 13
- Nicotinate and nicotinamide metabolism: 23, 38
- Carbon fixation in photosynthetic organisms: 22, 37
- Terpenoid backbone biosynthesis: 21, 41
- Histidine metabolism: 21, 41
- Fructose and mannose metabolism: 20, 30
- Ubiquinone and other terpenoid-quinone biosynthesis: 20, 27
- Streptomycin biosynthesis: 20, 23
- Vitamin B6 metabolism: 19, 15
- Toluene degradation: 18, 23
- Inositol phosphate metabolism: 16, 22
- Sulfur metabolism: 16, 43
- Lysine biosynthesis: 16, 32
- Peptidoglycan biosynthesis: 16, 22
- Galactose metabolism: 15, 25
- Biosynthesis of unsaturated fatty acids: 15, 31
- beta-Alanine metabolism: 15, 48
- Nitrogen metabolism: 14, 43
- Xylene degradation: 14, 42
- Glutathione metabolism: 13, 16
- Glycerolipid metabolism: 13, 33
- alpha-Linolenic acid metabolism: 13, 75
- Riboflavin metabolism: 13, 16
- Thiamine metabolism: 12, 17
- Chloroalkane and chloroalkene degradation: 11, 18
- Selenocompound metabolism: 11, 25
- Biotin metabolism: 10, 20
- Carotenoid biosynthesis: 10, 4
- Steroid degradation: 10, 40
- Cyanoamino acid metabolism: 9, 14
- Phenylpropanoid biosynthesis: 9, 5
- Taurine and hypotaurine metabolism: 8, 26
- Styrene degradation: 8, 30
- Dioxin degradation: 8, 36
- Polycyclic aromatic hydrocarbon degradation: 8, 10
- Lysine degradation: 7, 64
- Atrazine degradation: 7, 16
- D-Glutamine and D-glutamate metabolism: 7, 33
- Geraniol degradation: 7, 39
- Naphthalene degradation: 7, 11
- C5-Branched dibasic acid metabolism: 6, 13
- Bisphenol degradation: 6, 3
- Fluorobenzoate degradation: 6, 7
- Lipoic acid metabolism: 6, 4
- Pentose and glucuronate interconversions: 5, 17
- Ascorbate and aldarate metabolism: 5, 12
- Caprolactam degradation: 5, 27
- Synthesis and degradation of ketone bodies: 4, 31
- Isoquinoline alkaloid biosynthesis: 4, 8
- Tropane, piperidine and pyridine alkaloid biosynthesis: 4, 8
- Polyketide sugar unit biosynthesis: 4, 8
- Steroid hormone biosynthesis: 4, 3
- Primary bile acid biosynthesis: 4, 6
- Biosynthesis of siderophore group nonribosomal peptides: 3, 8
- Glucosinolate biosynthesis: 3, 6
- Butirosin and neomycin biosynthesis: 3, 6
- Ether lipid metabolism: 3, 2
- Retinol metabolism: 3, 15
- Steroid biosynthesis: 2, 2
- Novobiocin biosynthesis: 2, 9
- D-Alanine metabolism: 2, 4
- Arachidonic acid metabolism: 2, 1
- Ethylbenzene degradation: 2, 7
- Linoleic acid metabolism: 2, 8
- Sphingolipid metabolism: 2, 1
- Benzoxazinoid biosynthesis: 1, 4
- Biosynthesis of vancomycin group antibiotics: 1, 2
- Tetracycline biosynthesis: 1, 4
- Aflatoxin biosynthesis: 1, 4
- Nitrotoluene degradation: 1, 4
- Monoterpenoid biosynthesis: 1, 4
- Biosynthesis of type II polyketide products: 1, 1
- Zeatin biosynthesis: 1, 1
- Lipopolysaccharide biosynthesis: 1, 2
- N-Glycan biosynthesis: 1, 1
- Penicillin and cephalosporin biosynthesis: 1, 1
- Stilbenoid, diarylheptanoid and gingerol biosynthesis: 1, 2
- Biosynthesis of ansamycins: 1, 1
- Phosphonate and phosphinate metabolism: 1, 1
- Caffeine metabolism: 1, 1
- Sesquiterpenoid and triterpenoid biosynthesis: 1, 0
- Insect hormone biosynthesis: 1, 0
- Brassinosteroid biosynthesis: 1, 2

Biomass reaction BIOMASS_REACTION: glycine + L-tyrosine zwitterion + L-aspartate(1-) + L-lysinium(1+) + L-threonine zwitterion + L-isoleucine zwitterion + L-leucine zwitterion + L-valine zwitterion + L-argininium(1+) + L-asparagine zwitterion + glutamate(1-) + L-glutamine zwitterion + L-proline + L-histidine zwitterion + L-alanine zwitterion + L-serine + L-cysteine zwitterion + L-methionine zwitterion + L-phenylalanine + L-tryptophan zwitterion + AMP + GMP(3-) + CMP + UMP(2-) + dAMP + dGMP(2-) + dCMP(2-) + dTMP + glycogen + ATP => ADP + phosphate + biomass